One subsystem of Pseudomonas_aeruginosa_W91453_SEED_model (liaochen1988/Source_code_for_Pseudomonas_Metabolomics_Paper), a genome-scale metabolic model of Pseudomonas aeruginosa: 7 reactions and 16 genes.
The model file names no subsystems; reactions are grouped by the subsystem or pathway that their identifiers have in BiGG, VMH, KEGG or MetaCyc, so a group may be only a fragment of its pathway.

1. gamma-L-Glutamyl-L-cysteine:glycine ligase (ADP-forming), EC 6.3.2.3
   ATP + Glycine + gamma-Glutamylcysteine -> ADP + Phosphate + GSH + H+  (cytosol_0)
   Genes: fig|287.6639.peg.442

2. Glutathione:hydrogen-peroxide oxidoreductase, EC 1.11.1.9
   H2O2 + 2 GSH -> 2 H2O + Oxidized glutathione  (cytosol_0)
   Genes: (fig|287.6639.peg.4894 or fig|287.6639.peg.4418 or fig|287.6639.peg.2342) or (fig|287.6639.peg.4894 or fig|287.6639.peg.4418 or fig|287.6639.peg.2342)

3. glutathione:NADP+ oxidoreductase, EC 1.6.4.2, 1.8.1.7
   NADP + 2 GSH <-> NADPH + H+ + Oxidized glutathione  (cytosol_0)
   Genes: fig|287.6639.peg.3649

4. Thiosulfate:thiol sulfurtransferase, EC 2.8.1.3
   2 GSH + H2S2O3 <-> H+ + Sulfite + Oxidized glutathione + H2S  (cytosol_0)
   Genes: fig|287.6639.peg.3607 or fig|287.6639.peg.2201

5. glutathione gamma glutamylaminopeptidase, EC 2.3.2.2, 3.4.19.13
   H2O + GSH <-> L-Glutamate + Cys-Gly  (cytosol_0)
   Genes: fig|287.6639.peg.189 or fig|287.6639.peg.394 or fig|287.6639.peg.4230

6. L-Glutamate:L-cysteine gamma-ligase (ADP-forming), EC 6.3.2.2
   ATP + L-Glutamate + L-Cysteine -> ADP + Phosphate + H+ + gamma-Glutamylcysteine  (cytosol_0)
   Genes: fig|287.6639.peg.6408

7. L cysteinylglycine dipeptidase, EC 3.4.11.1, 3.4.11.2, 3.4.11.23
   H2O + Cys-Gly <-> Glycine + L-Cysteine  (cytosol_0)
   Genes: (fig|287.6639.peg.1778 or fig|287.6639.peg.2805 or fig|287.6639.peg.1455) or fig|287.6639.peg.1271 or fig|287.6639.peg.2023

Subsystem: Glutathione metabolism